lane122s000524_shovill (franciscozorrilla/soil_auxo): Glycolysis / Gluconeogenesis
Organism: an organism or community that the file does not name
19 reactions and 34 genes.
The model file names no subsystems; reactions are grouped by the subsystem or pathway that their identifiers have in BiGG, VMH, KEGG or MetaCyc, so a group may be only a fragment of its pathway.

1. Alcohol dehydrogenase (ethanol, NADP) (ALCD2y), EC 1.1.1.1, 1.1.1.184, 1.1.1.2, 1.1.1.21, 1.1.1.71
   Ethanol + NADP+ ⇌ Acetaldehyde + H+ + NADPH  (cytosol)
   Genes: contig00014_104 or contig00021_22
   KEGG R00746; MetaNetX MNXR95726

2. Enolase (ENO), EC 4.2.1.11
   D-Glycerate 2-phosphate ⇌ H2O + Phosphoenolpyruvate  (cytosol)
   Genes: contig00008_48
   Rhea 10164, 10165; KEGG R00658; MetaNetX MNXR97932

3. Pyruvate kinase (PYK), EC 2.7.1.40
   ADP + H+ + Phosphoenolpyruvate → ATP + Pyruvate  (cytosol)
   Genes: contig00002_835 or contig00003_382 or contig00015_27
   Rhea 18157, 18158; KEGG R00200; MetaNetX MNXR103371

4. L-lactate dehydrogenase (LDH_L), EC 1.1.1.27
   L-Lactate + NAD+ ⇌ H+ + NADH + Pyruvate  (cytosol)
   Genes: contig00011_198
   Rhea 23444, 23445; KEGG R00703; MetaNetX MNXR101040

5. Pyruvate dehydrogenase (PDH), EC 1.2.1.51, 1.2.4.1, 1.8.1.4, 2.3.1.12
   CoA + NAD+ + Pyruvate → Acetyl-CoA + CO2 + NADH  (cytosol)
   Genes: contig00001_975 or (contig00002_215 and contig00002_216 and contig00002_217 and contig00002_218)
   Rhea 28042, 28043; KEGG R00209; MetaNetX MNXR102425

6. Phosphoenolpyruvate synthase (PPS), EC 2.7.9.2
   ATP + H2O + Pyruvate → AMP + 2 H+ + Phosphoenolpyruvate + Phosphate  (cytosol)
   Genes: contig00004_490
   Rhea 11364, 11365; KEGG R00199; MetaNetX MNXR103140

7. Glycine-cleavage complex (GCCc), EC 1.8.1.4
   Dihydrolipolprotein H2S2X + NAD+ → H+ + Lipoylprotein S2X + NADH  (cytosol)
   Genes: contig00001_975 or contig00002_478
   KEGG R03815; MetaNetX MNXR100069

8. Glucose-1-phosphate adenylyltransferase (GLGC), EC 2.7.7.27
   ATP + D-Glucose 1-phosphate + H+ → ADPglucose + Diphosphate  (cytosol)
   Genes: contig00011_193 or contig00011_194
   Rhea 12120, 12121; KEGG R00948; MetaNetX MNXR100243

9. Phosphoglycerate mutase (PGM), EC 5.4.2.1, 5.4.2.11, 5.4.2.12
   D-Glycerate 2-phosphate ⇌ 3-Phospho-D-glycerate  (cytosol)
   Genes: contig00001_1010 or contig00001_592 or contig00003_233 or contig00008_47
   Rhea 15901, 15902; KEGG R01518; MetaNetX MNXR102547

10. Phosphoglycerate kinase (PGK), EC 2.7.2.3
   3-Phospho-D-glycerate + ATP ⇌ 3-Phospho-D-glyceroyl phosphate + ADP  (cytosol)
   Genes: contig00008_45
   Rhea 14801, 14802; KEGG R01512; MetaNetX MNXR102538

11. Glyceraldehyde-3-phosphate dehydrogenase (GAPD), EC 1.2.1.12, 1.2.1.59
   Glyceraldehyde 3-phosphate + NAD+ + Phosphate ⇌ 3-Phospho-D-glyceroyl phosphate + H+ + NADH  (cytosol)
   Genes: contig00008_44
   Rhea 10300, 10301; KEGG R01061; MetaNetX MNXR100040

12. Glyceraldehyde-3-phosphate dehydrogenase (NAD(P)+) (phosphorylating) (GAPDi_nadp), EC 1.2.1.13, 1.2.1.59
   3-Phospho-D-glyceroyl phosphate + H+ + NADPH → Glyceraldehyde 3-phosphate + NADP+ + Phosphate  (cytosol)
   Genes: contig00002_819
   Rhea 10296, 10297; KEGG R01063; MetaNetX MNXR100041

13. Fructose-bisphosphate aldolase (FBA), EC 4.1.2.13
   D-Fructose 1,6-bisphosphate ⇌ Dihydroxyacetone phosphate + Glyceraldehyde 3-phosphate  (cytosol)
   Genes: contig00004_377 or contig00006_163 or contig00007_155
   Rhea 14729, 14730; KEGG R01068; MetaNetX MNXR99459

14. Triose-phosphate isomerase (TPI), EC 5.3.1.1
   Dihydroxyacetone phosphate ⇌ Glyceraldehyde 3-phosphate  (cytosol)
   Genes: contig00008_46
   Rhea 18585, 18586; KEGG R01015; MetaNetX MNXR104918

15. Fructose-bisphosphatase (FBP), EC 3.1.3.11
   D-Fructose 1,6-bisphosphate + H2O → D-Fructose 6-phosphate + Phosphate  (cytosol)
   Genes: contig00007_157
   Rhea 11064, 11065; MetaNetX MNXR99465

16. Phosphofructokinase (PFK), EC 2.7.1.11
   ATP + D-Fructose 6-phosphate → ADP + D-Fructose 1,6-bisphosphate + H+  (cytosol)
   Genes: contig00002_836
   Rhea 16109, 16110; MetaNetX MNXR102507

17. Glucose-6-phosphate isomerase (PGI), EC 5.3.1.9
   D-Glucose 6-phosphate ⇌ D-Fructose 6-phosphate  (cytosol)
   Genes: contig00008_250
   MetaNetX MNXR102535

18. Glucose-6-phosphate phosphatase (G6PP), EC 3.1.3.58, 3.1.3.9
   D-Glucose 6-phosphate + H2O → D-Glucose + Phosphate  (cytosol)
   Genes: contig00002_300 or contig00016_65
   Rhea 16689, 16690; KEGG R00303; MetaNetX MNXR99912

19. Hexokinase (D-glucose:ATP) (HEX1), EC 2.7.1.1, 2.7.1.2
   ATP + D-Glucose → ADP + D-Glucose 6-phosphate + H+  (cytosol)
   Genes: contig00002_515 or contig00003_362
   Rhea 17825, 17826; KEGG R00299; MetaNetX MNXR100612